iMM904 (silicolife/yeastchassis): Transport  Extracellular
Organism: Saccharomyces cerevisiae S288C
154 reactions and 100 genes.

- 2 methylbutyl acetate [cytosol] -> 2 methylbutyl acetate [extra_organism]. 2 methylbutyl transport extracellular, no gene assigned.
- 2 methylbutyraldehyde [cytosol] <-> 2 methylbutyraldehyde [extra_organism]. 2 Methylbutanal transport extracellular, no gene assigned.
- 2 methyl 1 butanol [cytosol] <-> 2 methyl 1 butanol [extra_organism]. 2 methyl 1 butanol transport extracellular, no gene assigned.
- 2 methylpropanal [cytosol] <-> 2 methylpropanal [extra_organism]. 2 methylpropanal transport extracellular, no gene assigned.
- 2 phenylethanol [extra_organism] <-> 2 phenylethanol [cytosol]. 2 phenylethanol reversible transport, no gene assigned.
- 3 Carboxy 3 hydroxy 4 methylpentanoate [cytosol] <-> 3 Carboxy 3 hydroxy 4 methylpentanoate [extra_organism]. 2 Isopropylmalate transport diffusion, no gene assigned.
- 3 Methylbutanal [cytosol] <-> 3 Methylbutanal [extra_organism]. 3 methylbutanal transport extracellular, no gene assigned.
- S 3 Methyl 2 oxopentanoate [extra_organism] <-> S 3 Methyl 2 oxopentanoate [cytosol]. 3mop reversible trasport, no gene assigned.
- 4 Aminobenzoate [cytosol] <-> 4 Aminobenzoate [extra_organism]. 4 Aminobenzoate mitochondrial transport via diffusion, no gene assigned.
- 5 Amino 4 oxopentanoate [extra_organism] + H [extra_organism] -> 5 Amino 4 oxopentanoate [cytosol] + H [cytosol]. 5 Aminolevulinate transport in via proton symport, encoded by UGA4 [YDL210W].
- 8 Amino 7 oxononanoate [extra_organism] + H [extra_organism] <-> 8 Amino 7 oxononanoate [cytosol] + H [cytosol]. 8 Amino 7 oxononanoate reversible transport via proton symport, encoded by BIO5 [YNR056C].
- L Arabinitol [extra_organism] <-> L Arabinitol [cytosol]. L arabinitol transport via passive diffusion, no gene assigned.
- 4 Aminobutanoate [extra_organism] + H [extra_organism] <-> 4 Aminobutanoate [cytosol] + H [cytosol]. 4 aminobutyrate reversible transport in via proton symport, encoded by PUT4 [YOR348C] or UGA4 [YDL210W].
- Acetaldehyde [extra_organism] <-> Acetaldehyde [cytosol]. acetaldehyde reversible transport, no gene assigned.
- Acetic ester [cytosol] -> Acetic ester [extra_organism]. acetic ester transport extracellular, no gene assigned.
- Acetate [extra_organism] + H [extra_organism] <-> Acetate [cytosol] + H [cytosol]. acetate reversible transport via proton symport, encoded by BPH1 [YCR032W].
- Acetate [extra_organism] <-> Acetate [cytosol]. acetate transporter, encoded by ADY2 [YCR010C].
- Adenine [extra_organism] + H [extra_organism] -> Adenine [cytosol] + H [cytosol]. adenine transport in via proton symport, encoded by FCY2 [YER056C] or FCY21 [YER060W] or FCY22 [YER060W-A] or TPN1 [YGL186C].
- Adenosine [extra_organism] + H [extra_organism] -> Adenosine [cytosol] + H [cytosol]. adenosine transport in via proton symport, encoded by FUN26 [YAL022C].
- L Alanine [extra_organism] + H [extra_organism] <-> L Alanine [cytosol] + H [cytosol]. L alanine reversible transport via proton symport, encoded by GAP1 [YKR039W] or DIP5 [YPL265W] or AGP1 [YCL025C] or TAT2 [YOL020W] or PUT4 [YOR348C].
- Allantoin [extra_organism] -> Allantoin [cytosol]. allantoin irreversible uniport, encoded by DAL4 [YIR028W].
- Allantoate [extra_organism] -> Allantoate [cytosol]. allantoate irreversible uniport, encoded by DAL5 [YJR152W].
- S Adenosyl L methionine [extra_organism] + H [extra_organism] -> S Adenosyl L methionine [cytosol] + H [cytosol]. S adenosyl L methionine transport in via proton symport, encoded by SAM3 [YPL274W].
- D Arabinose [extra_organism] <-> D Arabinose [cytosol]. D arabinose reversible transport, no gene assigned.
- L Arabinose [extra_organism] <-> L Arabinose [cytosol]. L arabinoase extracellular transport, no gene assigned.
- L Arginine [extra_organism] + H [extra_organism] <-> L Arginine [cytosol] + H [cytosol]. L arganine reversible transport via proton symport, encoded by GAP1 [YKR039W] or CAN1 [YEL063C] or ALP1 [YNL270C].
- L Asparagine [extra_organism] + H [extra_organism] <-> L Asparagine [cytosol] + H [cytosol]. L asparagine reversible transport via proton symport, encoded by GAP1 [YKR039W] or AGP1 [YCL025C] or GNP1 [YDR508C] or DIP5 [YPL265W].
- L Aspartate [extra_organism] + H [extra_organism] <-> L Aspartate [cytosol] + H [cytosol]. L aspartate reversible transport via proton symport, encoded by AGP3 [YFL055W] or GAP1 [YKR039W] or DIP5 [YPL265W].
- ATP [cytosol] + H2O [cytosol] -> ADP [cytosol] + Phosphate [cytosol] + H [extra_organism]. ATPase cytosolic (EC 3.6.3.6), encoded by (PMP1 [YCR024C-A] and PMP2 [YEL017C-A] and PMA1 [YGL008C]) or (PMP1 [YCR024C-A] and PMP2 [YEL017C-A] and PMA2 [YPL036W]).
- R R 2 3 Butanediol [cytosol] <-> R R 2 3 Butanediol [extra_organism]. R R butanediol transport, no gene assigned.
- Biotin [extra_organism] + H [extra_organism] -> Biotin [cytosol] + H [cytosol]. Biotin uptake, encoded by VHT1 [YGR065C].
- Choline [extra_organism] + H [extra_organism] -> Choline [cytosol] + H [cytosol]. choline transport via proton symport, encoded by HNM1 [YGL077C].
- Citrate [extra_organism] + H [extra_organism] <-> Citrate [cytosol] + H [cytosol]. citrate reversible transport via symport, no gene assigned.
- CO2 [extra_organism] <-> CO2 [cytosol]. CO2 transporter via diffusion, no gene assigned.
- L Carnitine [extra_organism] <-> L Carnitine [cytosol]. L carnitine reversible transport, encoded by AGP2 [YBR132C].
- Cytosine [extra_organism] + H [extra_organism] -> Cytosine [cytosol] + H [cytosol]. cytosine transport in via proton symport, encoded by FCY2 [YER056C] or FCY21 [YER060W] or FCY22 [YER060W-A] or TPN1 [YGL186C].
- L Cysteine [extra_organism] + H [extra_organism] <-> L Cysteine [cytosol] + H [cytosol]. L cysteine reversible transport via proton symport, encoded by GAP1 [YKR039W] or GNP1 [YDR508C] or BAP2 [YBR068C] or BAP3 [YDR046C] or TAT1 [YBR069C] or TAT2 [YOL020W].
- Cytidine [extra_organism] + H [extra_organism] -> Cytidine [cytosol] + H [cytosol]. cytidine transport in via proton symport, encoded by FUN26 [YAL022C].
- Deoxyadenosine [extra_organism] + H [extra_organism] -> Deoxyadenosine [cytosol] + H [cytosol]. deoxyadenosine transport in via proton symport, no gene assigned.
- 7 8 Diaminononanoate [extra_organism] + H [extra_organism] <-> 7 8 Diaminononanoate [cytosol] + H [cytosol]. 7 8 Diaminononanoate reversible transport via proton symport, no gene assigned.
- Deoxycytidine [extra_organism] + H [extra_organism] -> Deoxycytidine [cytosol] + H [cytosol]. deoxycytidine transport in via proton symport, no gene assigned.
- Deoxyguanosine [extra_organism] + H [extra_organism] -> Deoxyguanosine [cytosol] + H [cytosol]. deoxyguanosine transport in via proton symport, no gene assigned.
- Deoxyinosine [extra_organism] + H [extra_organism] -> Deoxyinosine [cytosol] + H [cytosol]. deoxyinosine transport in via proton symport, no gene assigned.
- dTTP [extra_organism] <-> dTTP [cytosol]. dTTP reversible uniport, no gene assigned.
- Deoxyuridine [extra_organism] + H [extra_organism] -> Deoxyuridine [cytosol] + H [cytosol]. deoxyuridine transport in via proton symport, no gene assigned.
- H [extra_organism] + D Lactate [extra_organism] <-> H [cytosol] + D Lactate [cytosol]. D lactate transport via proton symport, encoded by JEN1 [YKL217W].
- episterol [extra_organism] <-> episterol [cytosol]. episterol reversible transport, encoded by AUS1 [YOR011W] or PDR11 [YIL013C].
- Ergosterol [extra_organism] <-> Ergosterol [cytosol]. ergosterol reversible transport, encoded by PDR11 [YIL013C] or AUS1 [YOR011W].
- Ethanolamine [extra_organism] <-> Ethanolamine [cytosol]. ethanolamine transport via diffusion extracellular, no gene assigned.
- Ethanol [extra_organism] <-> Ethanol [cytosol]. ethanol reversible transport, no gene assigned.
- Fe2 [extra_organism] -> Fe2 [cytosol]. iron II transport, encoded by FET4 [YMR319C].
- fecosterol [extra_organism] <-> fecosterol [cytosol]. fecosterol reversible transport, encoded by AUS1 [YOR011W] or PDR11 [YIL013C].
- Formate [extra_organism] <-> Formate [cytosol]. formate transport via diffusion, no gene assigned.
- D Fructose [extra_organism] + H [extra_organism] -> D Fructose [cytosol] + H [cytosol]. D fructose transport in via proton symport, encoded by HXT1 [YHR094C] or HXT10 [YFL011W] or HXT11 [YOL156W] or HXT13 [YEL069C] or HXT15 [YDL245C] or HXT16 [YJR158W] or HXT17 [YNR072W] or HXT2 [YMR011W] or HXT3 [YDR345C] or HXT4 [YHR092C] or HXT5 [YHR096C] or HXT6 [YDR343C] or HXT7 [YDR342C] or HXT8 [YJL214W] or HXT9 [YJL219W].
- Fumarate [extra_organism] + H [extra_organism] <-> Fumarate [cytosol] + H [cytosol]. fumarate reversible transport via symport, no gene assigned.
- sn Glycero 3 phosphocholine [extra_organism] <-> sn Glycero 3 phosphocholine [cytosol]. glycero 3 phosphocholine transport extracellular to cytosol, encoded by GIT1 [YCR098C].
- sn Glycero 3 phospho 1 inositol [extra_organism] <-> sn Glycero 3 phospho 1 inositol [cytosol]. glycero 3 phospho 1 inositol transport extracellular to cytosol, encoded by GIT1 [YCR098C].
- D Galactose [extra_organism] + H [extra_organism] -> D Galactose [cytosol] + H [cytosol]. D galactose transport in via proton symport, encoded by GAL2 [YLR081W] or HXT10 [YFL011W] or HXT11 [YOL156W] or HXT14 [YNL318C] or HXT9 [YJL219W] or STL1 [YDR536W].
- D Glucosamine 6 phosphate [extra_organism] <-> D Glucosamine 6 phosphate [cytosol]. D glucosamine 6 phosphate reversible uniport, no gene assigned.
- Glycolaldehyde [extra_organism] <-> Glycolaldehyde [cytosol]. Glycoaldehydye reversible transport, no gene assigned.
- D Glucose [extra_organism] -> D Glucose [cytosol]. glucose transport uniport, encoded by HXT4 [YHR092C] or GAL2 [YLR081W] or HXT11 [YOL156W] or STL1 [YDR536W] or HXT1 [YHR094C] or HXT13 [YEL069C] or HXT15 [YDL245C] or HXT16 [YJR158W] or HXT10 [YFL011W] or HXT17 [YNR072W] or HXT2 [YMR011W] or HXT3 [YDR345C] or HXT5 [YHR096C] or HXT6 [YDR343C] or HXT7 [YDR342C] or HXT8 [YJL214W] or HXT9 [YJL219W].
- L Glutamine [extra_organism] + H [extra_organism] <-> L Glutamine [cytosol] + H [cytosol]. L glutamine reversible transport via proton symport, encoded by GAP1 [YKR039W] or AGP1 [YCL025C] or GNP1 [YDR508C] or DIP5 [YPL265W].
- L Glutamate [extra_organism] + H [extra_organism] <-> L Glutamate [cytosol] + H [cytosol]. L glutamate transport via proton symport reversible, encoded by AGP3 [YFL055W] or STL1 [YDR536W] or GAP1 [YKR039W] or AGP1 [YCL025C] or DIP5 [YPL265W].
- Glyoxylate [cytosol] <-> Glyoxylate [extra_organism]. glyoxylate transport, no gene assigned.
- Glycine [extra_organism] + H [extra_organism] <-> Glycine [cytosol] + H [cytosol]. glycine reversible transport via proton symport, encoded by GAP1 [YKR039W] or TAT2 [YOL020W] or DIP5 [YPL265W] or PUT4 [YOR348C].
- Guanosine [extra_organism] + H [extra_organism] -> Guanosine [cytosol] + H [cytosol]. guanosine transport in via proton symport, no gene assigned.
- Oxidized glutathione [extra_organism] -> Oxidized glutathione [cytosol]. oxidized glutathione irreversible uniport, no gene assigned.
- Reduced glutathione [extra_organism] -> Reduced glutathione [cytosol]. glutathione transport, encoded by OPT1 [YJL212C].
- Guanine [extra_organism] + H [extra_organism] <-> Guanine [cytosol] + H [cytosol]. guanine reversible transport via proton symport, encoded by FCY2 [YER056C] or FCY21 [YER060W] or FCY22 [YER060W-A] or TPN1 [YGL186C].
- H2O [extra_organism] <-> H2O [cytosol]. H2O transport via diffusion, encoded by AQY1 [YPR192W] or AQY2 [YLL052C].
- Hexadecanoate n C160 [extra_organism] -> Hexadecanoate n C160 [cytosol]. Hexadecanoate n C160 transport in via uniport, no gene assigned.
- Hexadecenoate n C161 [extra_organism] -> Hexadecenoate n C161 [cytosol]. hexadecenoate n C161 transport in via uniport, no gene assigned.
- H [extra_organism] + L Histidine [extra_organism] <-> H [cytosol] + L Histidine [cytosol]. L histidine reversible transport via proton symport, encoded by HIP1 [YGR191W] or GAP1 [YKR039W] or AGP1 [YCL025C] or TAT1 [YBR069C].
- H [extra_organism] + Hypoxanthine [extra_organism] <-> H [cytosol] + Hypoxanthine [cytosol]. hypoxanthine reversible transport via proton symport, no gene assigned.
- isoamyl acetate [cytosol] -> isoamyl acetate [extra_organism]. Isoamyl acetate transport extracellular, no gene assigned.
- Isoamyl alcohol [cytosol] <-> Isoamyl alcohol [extra_organism]. isoamyl alcohol transport extracellular, no gene assigned.
- isobutyl acetate [cytosol] -> isobutyl acetate [extra_organism]. Isobutyl acetate transport extracellular, no gene assigned.
- isobutyl alcohol [cytosol] <-> isobutyl alcohol [extra_organism]. isobutyl alcohol transport extracellular, no gene assigned.
- Indole 3 acetaldehyde [cytosol] <-> Indole 3 acetaldehyde [extra_organism]. Indoleacetaldehyde transport extracellular, no gene assigned.
- H [extra_organism] + L Isoleucine [extra_organism] <-> H [cytosol] + L Isoleucine [cytosol]. L isoleucine reversible transport via proton symport, encoded by TAT1 [YBR069C] or GAP1 [YKR039W] or AGP1 [YCL025C] or BAP2 [YBR068C] or BAP3 [YDR046C].
- Indole 3 ethanol [cytosol] <-> Indole 3 ethanol [extra_organism]. Tryptophol transport extracellular, no gene assigned.
- H [extra_organism] + myo Inositol [extra_organism] -> H [cytosol] + myo Inositol [cytosol]. inositol transport in via proton symport, encoded by ITR1 [YDR497C] or ITR2 [YOL103W].
- H [extra_organism] + Inosine [extra_organism] -> H [cytosol] + Inosine [cytosol]. inosine transport in via proton symport, no gene assigned.
- H [extra_organism] + potassium [extra_organism] <-> H [cytosol] + potassium [cytosol]. potassium reversible transport via proton symport, no gene assigned.
- Lanosterol [extra_organism] <-> Lanosterol [cytosol]. lanosterol reversible transport, encoded by AUS1 [YOR011W] or PDR11 [YIL013C].
- H [extra_organism] + L Leucine [extra_organism] <-> H [cytosol] + L Leucine [cytosol]. L leucine reversible transport via proton symport, encoded by TAT1 [YBR069C] or GAP1 [YKR039W] or AGP1 [YCL025C] or BAP2 [YBR068C] or BAP3 [YDR046C] or GNP1 [YDR508C].
- H [extra_organism] + L Lysine [extra_organism] <-> H [cytosol] + L Lysine [cytosol]. L lysine reversible transport via proton symport, encoded by LYP1 [YNL268W] or GAP1 [YKR039W].
- H [extra_organism] + L Lactate [extra_organism] <-> H [cytosol] + L Lactate [cytosol]. L lactate reversible transport via proton symport, encoded by JEN1 [YKL217W].
- H [extra_organism] + Maltose [extra_organism] -> H [cytosol] + Maltose [cytosol]. maltose transport in via proton symport, encoded by MAL11 [YGR289C] or MAL31 [YBR298C] or MPH2 [YDL247W] or MPH3 [YJR160C].
- H [extra_organism] + L Malate [extra_organism] <-> H [cytosol] + L Malate [cytosol]. L malate reversible transport via proton symport, no gene assigned.
- 2 Oxoglutarate [cytosol] + L Malate [extra_organism] <-> L Malate [cytosol] + 2 Oxoglutarate [extra_organism]. alpha ketoglutaratemalate transporter, no gene assigned.
- 2 Oxoglutarate [extra_organism] + H [extra_organism] <-> 2 Oxoglutarate [cytosol] + H [cytosol]. 2 oxoglutarate reversible transport via symport, no gene assigned.
- H [extra_organism] + D Mannose [extra_organism] -> H [cytosol] + D Mannose [cytosol]. D mannose transport in via proton symport, encoded by HXT1 [YHR094C] or HXT10 [YFL011W] or HXT11 [YOL156W] or HXT13 [YEL069C] or HXT15 [YDL245C] or HXT16 [YJR158W] or HXT17 [YNR072W] or HXT2 [YMR011W] or HXT3 [YDR345C] or HXT4 [YHR092C] or HXT5 [YHR096C] or HXT6 [YDR343C] or HXT7 [YDR342C] or HXT8 [YJL214W] or HXT9 [YJL219W].
- H [extra_organism] + Melibiose [extra_organism] -> H [cytosol] + Melibiose [cytosol]. melibiose transport in via symport, no gene assigned.
- H [extra_organism] + L Methionine [extra_organism] <-> H [cytosol] + L Methionine [cytosol]. L methionine reversible transport via proton symport, encoded by GAP1 [YKR039W] or AGP1 [YCL025C] or GNP1 [YDR508C] or BAP2 [YBR068C] or BAP3 [YDR046C] or MUP1 [YGR055W] or MUP3 [YHL036W].
- H [extra_organism] + S Methyl L methionine [extra_organism] -> H [cytosol] + S Methyl L methionine [cytosol]. S methylmethionine permease, encoded by MMP1 [YLL061W].
- Nicotinate [extra_organism] <-> Nicotinate [cytosol]. Nicotinic acid transport, encoded by TNA1 [YGR260W].
- NADP+ [cytosol] <-> NADP+ [extra_organism]. NADP transporter, no gene assigned.
- Sodium [cytosol] + H [extra_organism] <-> H [cytosol] + Sodium [extra_organism]. sodium proton antiporter HNA is 11, encoded by NHA1 [YLR138W].
- N N bisformyl dityrosine [cytosol] -> N N bisformyl dityrosine [extra_organism]. N N bisformyl dityrosine transport extracellular, encoded by DTR1 [YBR180W].
- Ammonium [extra_organism] <-> Ammonium [cytosol]. ammonia reversible transport, encoded by MEP1 [YGR121C] or MEP2 [YNL142W] or MEP3 [YPR138C].
- Ammonium [cytosol] -> Ammonium [extra_organism]. ammonia transport efflux cytosol to extracellular, encoded by ATO3 [YDR384C].
- H [extra_organism] + NMN [extra_organism] -> H [cytosol] + NMN [cytosol]. nmntp, no gene assigned.
- O2 [extra_organism] <-> O2 [cytosol]. o2 transport diffusion, no gene assigned.
- Oxaloacetate [cytosol] <-> Oxaloacetate [extra_organism]. Oxaloacetate transport (EC 5.3.2.2), no gene assigned.
- octadecanoate n C180 [extra_organism] -> octadecanoate n C180 [cytosol]. Octadecanoate n C180 transport in via uniport, no gene assigned.
- octadecenoate n C181 [extra_organism] -> octadecenoate n C181 [cytosol]. Octadecenoate n C181 transport in via uniport, no gene assigned.
- octadecadienoate n C182 [extra_organism] -> octadecadienoate n C182 [cytosol]. Octadecynoate n C182 transport in via uniport, no gene assigned.
- H [extra_organism] + Ornithine [extra_organism] <-> H [cytosol] + Ornithine [cytosol]. orntithine reversible transport in via proton symport, encoded by GAP1 [YKR039W] or CAN1 [YEL063C].
- Phenylacetaldehyde [cytosol] <-> Phenylacetaldehyde [extra_organism]. Phenylacetaldehyde transport extracellular, no gene assigned.
- Adenosine 3 5 bisphosphate [extra_organism] <-> Adenosine 3 5 bisphosphate [cytosol]. PAP reversible uniport, no gene assigned.
- H [extra_organism] + peptide [extra_organism] -> H [cytosol] + peptide [cytosol]. peptide transport in via proton symport, encoded by PTR2 [YKR093W].
- Phenethyl acetate [cytosol] -> Phenethyl acetate [extra_organism]. Phenethyl acetate transport extracellular, no gene assigned.
- H [extra_organism] + L Phenylalanine [extra_organism] <-> H [cytosol] + L Phenylalanine [cytosol]. L phenylalanine reversible transport via proton symport, encoded by GAP1 [YKR039W] or AGP1 [YCL025C] or TAT2 [YOL020W] or BAP2 [YBR068C] or BAP3 [YDR046C].
- H [extra_organism] + Phosphate [extra_organism] <-> H [cytosol] + Phosphate [cytosol]. phosphate reversible transport via symport, encoded by PHO84 [YML123C] or PHO87 [YCR037C] or PHO89 [YBR296C] or PHO90 [YJL198W] or PHO91 [YNR013C].
- H [extra_organism] + R Pantothenate [extra_organism] <-> H [cytosol] + R Pantothenate [cytosol]. Pantothenate reversible transport via proton symport, encoded by FEN2 [YCR028C].
- H [extra_organism] + L Proline [extra_organism] <-> H [cytosol] + L Proline [cytosol]. L proline reversible transport via proton symport, encoded by GAP1 [YKR039W] or PUT4 [YOR348C].
- H [extra_organism] + Riboflavin [extra_organism] -> H [cytosol] + Riboflavin [cytosol]. riboflavin transport in via proton symport, no gene assigned.
- H [extra_organism] + D Ribose [extra_organism] -> H [cytosol] + D Ribose [cytosol]. ribose transport in via proton symporter, no gene assigned.
- D Sorbitol [extra_organism] <-> D Sorbitol [cytosol]. D sorbitol transport via passive diffusion, no gene assigned.
- L Sorbitol [extra_organism] <-> L Sorbitol [cytosol]. L sorbitol transport via passive diffusion, no gene assigned.
- H [extra_organism] + L Serine [extra_organism] <-> H [cytosol] + L Serine [cytosol]. L serine reversible transport via proton symport, encoded by AGP3 [YFL055W] or AGP1 [YCL025C] or GNP1 [YDR508C] or GAP1 [YKR039W] or DIP5 [YPL265W].
- Sulfite [cytosol] -> Sulfite [extra_organism]. sulfite transport efflux cytosol to extracellular, encoded by SSU1 [YPL092W].
- Sulfate [extra_organism] -> Sulfate [cytosol]. sulfate irreversible uniport, encoded by SUL1 [YBR294W] or SUL2 [YLR092W] or VSB1 [YGR125W].
- H [cytosol] + Spermine [extra_organism] -> Spermine [cytosol] + H [extra_organism]. spermine transport via proton antiport irreversible, encoded by TPO1 [YLL028W] or TPO3 [YPR156C] or TPO4 [YOR273C] or TPO2 [YGR138C].
- L Sorbose [extra_organism] <-> L Sorbose [cytosol]. L sorbose reversible transport, no gene assigned.
- H [extra_organism] + Succinate [extra_organism] <-> H [cytosol] + Succinate [cytosol]. succinate transport via proton symport, no gene assigned.
- H [extra_organism] + Sucrose [extra_organism] -> H [cytosol] + Sucrose [cytosol]. sucrose transport in via proton symport, no gene assigned.
- Taurine [cytosol] <-> Taurine [extra_organism]. taurine transport, no gene assigned.
- H [extra_organism] + Thymidine [extra_organism] -> H [cytosol] + Thymidine [cytosol]. thymidine transport in via proton symport, no gene assigned.
- H [extra_organism] + Thiamin [extra_organism] -> H [cytosol] + Thiamin [cytosol]. Thiamine transport in via proton symport, encoded by THI7 [YLR237W] or NRT1 [YOR071C] or THI72 [YOR192C].
- H [extra_organism] + L Threonine [extra_organism] <-> H [cytosol] + L Threonine [cytosol]. L threonine reversible transport via proton symport, encoded by GAP1 [YKR039W] or TAT1 [YBR069C] or AGP1 [YCL025C] or GNP1 [YDR508C].
- Thymine [cytosol] + H [extra_organism] <-> H [cytosol] + Thymine [extra_organism]. thymine reversible transport via proton antiport, no gene assigned.
- H [extra_organism] + Trehalose [extra_organism] -> H [cytosol] + Trehalose [cytosol]. trehalose transport in via proton symporter, no gene assigned.
- H [extra_organism] + L Tryptophan [extra_organism] <-> H [cytosol] + L Tryptophan [cytosol]. L tryptophan reversible transport via proton symport, encoded by TAT1 [YBR069C] or GAP1 [YKR039W] or TAT2 [YOL020W] or BAP2 [YBR068C] or BAP3 [YDR046C].
- tetradecanoate n C140 [extra_organism] <-> tetradecanoate n C140 [cytosol]. fatty acid transport, no gene assigned.
- H [extra_organism] + L Tyrosine [extra_organism] <-> H [cytosol] + L Tyrosine [cytosol]. L tyrosine reversible transport via proton symport, encoded by TAT1 [YBR069C] or GAP1 [YKR039W] or AGP1 [YCL025C] or BAP2 [YBR068C] or TAT2 [YOL020W] or BAP3 [YDR046C] or AGP1 [YCL025C].
- H [extra_organism] + Uracil [extra_organism] -> H [cytosol] + Uracil [cytosol]. uracil transport in via proton symport, encoded by FUR4 [YBR021W].
- 2 H [extra_organism] + Urea [extra_organism] <-> 2 H [cytosol] + Urea [cytosol]. urea reversible transport via proton symport 2 H, encoded by DUR3 [YHL016C].
- H [extra_organism] + Uridine [extra_organism] -> H [cytosol] + Uridine [cytosol]. uridine transport in via proton symport, encoded by FUI1 [YBL042C] or FUN26 [YAL022C].
- H [extra_organism] + L Valine [extra_organism] <-> H [cytosol] + L Valine [cytosol]. L valine reversible transport via proton symport, encoded by GAP1 [YKR039W] or AGP1 [YCL025C] or BAP3 [YDR046C] or TAT1 [YBR069C] or BAP2 [YBR068C].
- Xanthine [extra_organism] <-> Xanthine [cytosol]. xanthine reversible transport, no gene assigned.
- H [extra_organism] + Xanthosine [extra_organism] -> H [cytosol] + Xanthosine [cytosol]. xanthosine transport in via proton symport, no gene assigned.
- Xylitol [extra_organism] <-> Xylitol [cytosol]. Xylitol transport via passive diffusion, no gene assigned.
- D Xylose [extra_organism] <-> D Xylose [cytosol]. D xylose reversible transport, no gene assigned.
- zymosterol [extra_organism] <-> zymosterol [cytosol]. zymosterol reversible transport, encoded by PDR11 [YIL013C] or AUS1 [YOR011W].
- Glycerol [cytosol] <-> Glycerol [extra_organism]. glycerol transport via channel, encoded by FPS1 [YLL043W].
- Glycerol [extra_organism] + H [extra_organism] -> Glycerol [cytosol] + H [cytosol]. glycerol transport via symport, encoded by GUP1 [YGL084C] or GUP2 [YPL189W].
- H [cytosol] + Putrescine [extra_organism] -> Putrescine [cytosol] + H [extra_organism]. putrescine transport in via proton antiport irreversible, encoded by TPO4 [YOR273C] or TPO1 [YLL028W].
- Putrescine [cytosol] -> Putrescine [extra_organism]. putrescine excretion cytosol to extracellular, encoded by TPO5 [YKL174C].
- Pyruvate [cytosol] -> Pyruvate [extra_organism]. Pyruvate exchange diffusion, no gene assigned.
- H [extra_organism] + Pyruvate [extra_organism] -> H [cytosol] + Pyruvate [cytosol]. pyruvate transport in via proton symport, encoded by JEN1 [YKL217W].
- H [cytosol] + Spermidine [extra_organism] -> Spermidine [cytosol] + H [extra_organism]. spermidine transport in via proton antiport, encoded by TPO4 [YOR273C] or TPO1 [YLL028W].
- Spermidine [cytosol] -> Spermidine [extra_organism]. spermidine excretion cytosol to extracellular, encoded by TPO5 [YKL174C].

Genes: UGA4, BIO5, PUT4, BPH1, ADY2, FCY2, FCY21, FCY22, TPN1, FUN26, GAP1, DIP5, AGP1, TAT2, DAL4, DAL5, SAM3, CAN1, ALP1, GNP1, AGP3, PMP1, PMP2, PMA1, PMA2, VHT1, HNM1, AGP2, BAP2, BAP3, TAT1, JEN1, AUS1, PDR11, FET4, HXT1, HXT10, HXT11, HXT13, HXT15, HXT16, HXT17, HXT2, HXT3, HXT4, HXT5, HXT6, HXT7, HXT8, HXT9, GIT1, GAL2, HXT14, STL1, FPS1, GUP1, GUP2, OPT1, AQY1, AQY2, HIP1, ITR1, ITR2, LYP1, MAL11, MAL31, MPH2, MPH3, MUP1, MUP3, MMP1, TNA1, NHA1, DTR1, MEP1, MEP2, MEP3, ATO3, PTR2, PHO84, PHO87, PHO89, PHO90, PHO91, FEN2, TPO4, TPO1, TPO5, SSU1, SUL1, SUL2, VSB1, TPO3, TPO2, THI7, NRT1, THI72, FUR4, DUR3, FUI1